Citrate cycle (TCA cycle) in Olsenella uli (strain ATCC 49627 / DSM 7084 / CIP 109912 / JCM 12494 / VPI D76D-27C)
Subsystem of Path2Models BMID000000140596, a genome-scale metabolic model of Olsenella uli (strain ATCC 49627 / DSM 7084 / CIP 109912 / JCM 12494 / VPI D76D-27C). It holds 14 reactions and 19 genes.
The model assigns no subsystems; reactions are grouped by the KEGG pathway of their KEGG reaction, so a group may be only a fragment of its pathway. Arrows are two-way because the pipeline did not curate directions.

- H(+) + oxalatosuccinate(3-) <-> CO(2) + 2-oxoglutarate in the intracellular. oxalosuccinate carboxy-lyase (2-oxoglutarate-forming) (EC 1.1.1.41, 1.1.1.42, 4.1.1.-), encoded by OLSU_RS01780 [Olsu_0358] or MetaCyc_GHMD_366_MONOMER.
- NAD(+) + isocitrate(3-) <-> NADH(2-) + CO(2) + 2-oxoglutarate in the intracellular. Isocitrate:NAD+ oxidoreductase (decarboxylating) (EC 1.1.1.286, 1.1.1.41), encoded by OLSU_RS01780 [Olsu_0358].
- CO(2) + ADP + phosphoenolpyruvate <-> ATP + oxaloacetate in the intracellular. ATP:oxaloacetate carboxy-lyase (transphosphorylating;phosphoenolpyruvate-forming) (EC 4.1.1.49), encoded by pckA [Olsu_0824] or OLSU_RS06815 [Olsu_1361] or MetaCyc_GHMD_844_MONOMER.
- H2O + acetyl-CoA(4-) + oxaloacetate <-> H(+) + CoA + citrate in the intracellular. acetyl-CoA:oxaloacetate C-acetyltransferase (thioester-hydrolysing) (EC 2.3.3.1, 2.3.3.3, 4.1.3.7), encoded by OLSU_RS02830 [Olsu_0573] or MetaCyc_GHMD_583_MONOMER.
- H2O + cis-aconitate(3-) <-> citrate in the intracellular. citrate hydro-lyase (cis-aconitate-forming) (EC 4.2.1.3, 4.2.1.4), encoded by acnA [Olsu_0853] or MetaCyc_GHMD_874_MONOMER.
- CoA + citrate + ATP <-> acetyl-CoA(4-) + oxaloacetate + ADP + phosphate in the intracellular. acetyl-CoA:oxaloacetate C-acetyltransferase [(pro-S)-carboxymethyl-forming, ADP-phosphorylating] (EC 2.3.3.8, 4.1.3.6), encoded by OLSU_RS02830 [Olsu_0573].
- H(+) + CO(2) + reduced ferredoxin + acetyl-CoA(4-) <-> CoA + oxidized ferredoxin + pyruvate in the intracellular. pyruvate:ferredoxin 2-oxidoreductase (CoA-acetylating) (EC 1.2.7.-, 1.2.7.1), encoded by OLSU_RS00640 [Olsu_0124] or pflB [Olsu_0297] or cutC [Olsu_0306] or OLSU_RS06015 [Olsu_1202] or nifJ [Olsu_0499] or MetaCyc_GHMD_508_MONOMER.
- H(+) + H(+) + pyruvate + Thiamine diphosphate <-> CO(2) + 2-Hydroxyethyl-ThPP in the intracellular. pyruvate:thiamin diphosphate acetaldehydetransferase (decarboxylating) (EC 1.2.4.1, 2.2.1.6, 4.1.1.1), no gene assigned.
- H(+) + oxaloacetate + GTP <-> CO(2) + GDP(2-) + phosphoenolpyruvate in the intracellular. GTP:oxaloacetate carboxy-lyase (adding GTP;phosphoenolpyruvate-forming) (EC 4.1.1.32), encoded by pckA [Olsu_0824] or OLSU_RS06815 [Olsu_1361].
- H(+) + CO(2) + phosphoenolpyruvate + IDP <-> ITP(3-) + oxaloacetate in the intracellular. ITP:oxaloacetate carboxy-lyase (adding ITP; phosphoenolpyruvate-forming) (EC 4.1.1.32, 4.1.1.49), encoded by pckA [Olsu_0824] or OLSU_RS06815 [Olsu_1361].
- H(+) + NADH(2-) + oxaloacetate <-> NAD(+) + (S)-malate in the intracellular. (S)-malate:NAD+ oxidoreductase (EC 1.1.1.299, 1.1.1.37, 1.1.1.38), encoded by MetaCyc_GHMD_47_MONOMER or MetaCyc_GHMD_278_MONOMER.
- H2O + fumarate(2-) <-> (S)-malate in the intracellular. (S)-malate hydro-lyase (fumarate-forming) (EC 4.2.1.2), encoded by fumC [Olsu_0380] or MetaCyc_GHMD_388_MONOMER.
- H(+) + oxalatosuccinate(3-) + NADPH <-> NADP(+) + isocitrate(3-) in the intracellular. Isocitrate:NADP+ oxidoreductase (EC 1.1.1.42), encoded by OLSU_RS01780 [Olsu_0358].
- H2O + cis-aconitate(3-) <-> isocitrate(3-) in the intracellular. isocitrate hydro-lyase (cis-aconitate-forming) (EC 4.2.1.3), encoded by acnA [Olsu_0853].

Genes: pckA, OLSU_RS06815, MetaCyc_GHMD_844_MONOMER, OLSU_RS01780, MetaCyc_GHMD_366_MONOMER, fumC, MetaCyc_GHMD_388_MONOMER, acnA, MetaCyc_GHMD_874_MONOMER, OLSU_RS02830, MetaCyc_GHMD_583_MONOMER, OLSU_RS00640, pflB, cutC, OLSU_RS06015, nifJ, MetaCyc_GHMD_508_MONOMER, MetaCyc_GHMD_47_MONOMER, MetaCyc_GHMD_278_MONOMER